Biosynthesis of unsaturated fatty acids in Campylobacter hominis (strain ATCC BAA-381 / LMG 19568 / NCTC 13146 / CH001A)
Subsystem of Path2Models BMID000000141160, a genome-scale metabolic model of Campylobacter hominis (strain ATCC BAA-381 / LMG 19568 / NCTC 13146 / CH001A). It holds 5 reactions and 4 genes.
The model assigns no subsystems; reactions are grouped by the KEGG pathway of their KEGG reaction, so a group may be only a fragment of its pathway. Arrows are two-way because the pipeline did not curate directions.

reaction | equation | compartment | EC | gene rule | PMID
MNXR1839_i: R07765 | H(+) + NADH(2-) + (2E)-Octadecenoyl-[acp] <=> Octadecanoyl-[acyl-carrier protein] + NAD(+) | intracellular | 1.3.1.93 | CHAB381_0780 | -
MNXR148_i: R07764 | H2O + (2E)-Octadecenoyl-[acp] <=> 3-Hydroxyoctadecanoyl-[acp] | intracellular | 4.2.1.134 | CHAB381_1355 | -
MNXR192_i: R07763 | H(+) + 3-Oxostearoyl-[acp] + NADPH <=> 3-Hydroxyoctadecanoyl-[acp] + NADP(+) | intracellular | 1.1.1.100 | CHAB381_0231 | -
MNXR60504_i: R07759 | H(+) + 3-oxooctadecanoyl-CoA(4-) + NADPH <=> 3-hydroxyoctadecanoyl-CoA(4-) + NADP(+) | intracellular | 1.1.1.-, 1.1.1.211, 1.1.1.330 | CHAB381_0231 | -
MNXR36453_i: R07762 | CO(2) + 3-Oxostearoyl-[acp] + holo-[acyl-carrier protein] <=> carboxyacetyl-[acyl-carrier protein] + palmitoyl-[acyl-carrier protein] | intracellular | 2.3.1.179, 2.3.1.199, 2.3.1.41 | CHAB381_0229 | -

Genes: CHAB381_0780, CHAB381_1355, CHAB381_0229, CHAB381_0231